Fatty acid biosynthesis in Sanguibacteroides justesenii
Subsystem of 1547597.7 (emmamglass/ProbioticsAndWomensHealth), a genome-scale metabolic model of Sanguibacteroides justesenii. It holds 43 reactions and 19 genes.
The model file names no subsystems; reactions are grouped by the subsystem or pathway that their identifiers have in BiGG, VMH, KEGG or MetaCyc, so a group may be only a fragment of its pathway.
The model names genes by KEGG entries, such as bck:BCO26_1203. These are probably homologs, not this organism's own genes.

1. (3R)-3-Hydroxypalmitoyl-[acyl-carrier-protein]:NADP+ oxidoreductase, EC 1.1.1.100, 2.3.1.85, 2.3.1.86
   R-3-hydroxypalmitoyl-acyl-carrierprotein- + NADP + 2 H+ ⇌ 3-oxohexadecanoyl-acp + NADPH  (cytosol)
   Genes: bck:BCO26_1203 or buy:D8S85_03375 or bis:DXK01_020715 or vfu:vfu_A00108 or abq:ABAZ39_18285 or psyo:PB01_09715

2. 3-oxoacyl-[acyl-carrier-protein] synthase, EC 2.3.1.179, 2.3.1.180, 2.3.1.41
   Myristoyl-ACP + Malonyl-acyl-carrierprotein- ⇌ CO2 + 3-oxohexadecanoyl-acp + ACP  (cytosol)
   Genes: buy:D8S85_12655

3. Fatty-Acyl-Acp Hydrolase (N-C8:0), EC 3.1.2.-, 3.1.2.14
   Octanoyl-ACP + H2O ⇌ octanoate + ACP + H+  (cytosol)
   Genes: buy:D8S85_18300

4. Fatty-Acyl-Acp Hydrolase (N-C10:0), EC 3.1.2.-, 3.1.2.14
   Decanoyl-ACP + H2O ⇌ Decanoate + H+ + ACP  (cytosol)
   Genes: buy:D8S85_18300

5. 3.1.2.21-RXN, EC 3.1.2.14
   Dodecanoyl-ACP + H2O ⇌ ddca + H+ + ACP  (cytosol)
   Genes: buy:D8S85_18300

6. FabD, EC 2.3.1.39, 2.3.1.85, 2.3.1.86
   Malonyl-CoA + H+ + ACP ⇌ Malonyl-acyl-carrierprotein- + CoA  (cytosol)
   Genes: buy:D8S85_18405 or osp:Odosp_2999

7. 3-oxo-hexanoyl-[acyl-carrier protein] synthase, EC 2.3.1.179, 2.3.1.180, 2.3.1.41
   Butyryl-ACP + Malonyl-acyl-carrierprotein- ⇌ CO2 + 3-Oxohexanoyl-[acp] + ACP  (cytosol)
   Genes: buy:D8S85_12655

8. 3-Hydroxyhexanoyl-[Acyl-Carrier Protein] Reductase, EC 1.1.1.100, 2.3.1.85, 2.3.1.86
   D-3-Hydroxyhexanoyl-[acp] + NADP ⇌ 3-Oxohexanoyl-[acp] + NADPH  (cytosol)
   Genes: bck:BCO26_1203 or buy:D8S85_03375 or bis:DXK01_020715 or vfu:vfu_A00108 or abq:ABAZ39_18285 or psyo:PB01_09715

9. 3-oxo-decanoyl-[acyl-carrier protein] synthase, EC 2.3.1.179, 2.3.1.180, 2.3.1.41
   Octanoyl-ACP + Malonyl-acyl-carrierprotein- ⇌ CO2 + 3-oxodecanoyl-acp + ACP  (cytosol)
   Genes: buy:D8S85_12655

10. (3R)-3-Hydroxydecanoyl-[acyl-carrier-protein]:NADP+ oxidoreductase, EC 1.1.1.100, 2.3.1.85, 2.3.1.86
   (R)-3-Hydroxydecanoyl-[acyl-carrier protein] + NADP ⇌ 3-oxodecanoyl-acp + NADPH + H+  (cytosol)
   Genes: bck:BCO26_1203 or buy:D8S85_03375 or bis:DXK01_020715 or vfu:vfu_A00108 or abq:ABAZ39_18285 or psyo:PB01_09715

11. Beta-Ketoacyl-Acp Synthetase, EC 2.3.1.179, 2.3.1.180, 2.3.1.41
   Dodecanoyl-ACP + Malonyl-acyl-carrierprotein- ⇌ CO2 + 3-oxotetradecanoyl-acp + ACP  (cytosol)
   Genes: buy:D8S85_12655

12. 3-Oxo-Meristoyl-[Acyl-Carrier Protein] Reductase, EC 1.1.1.100, 2.3.1.85, 2.3.1.86
   HMA + NADP ⇌ 3-oxotetradecanoyl-acp + NADPH  (cytosol)
   Genes: bck:BCO26_1203 or buy:D8S85_03375 or bis:DXK01_020715 or vfu:vfu_A00108 or abq:ABAZ39_18285 or psyo:PB01_09715

13. 3-oxo-octanoyl-[acyl-carrier protein] synthase, EC 2.3.1.179, 2.3.1.180, 2.3.1.41
   H+ + Hexanoyl-ACP + Malonyl-acyl-carrierprotein- ⇌ CO2 + 3-oxooctanoyl-acp + ACP  (cytosol)
   Genes: buy:D8S85_12655

14. (3R)-3-Hydroxyoctanoyl-[acyl-carrier-protein]:NADP+ oxidoreductase, EC 1.1.1.100, 2.3.1.85, 2.3.1.86
   (R)-3-Hydroxyoctanoyl-[acyl-carrier protein] + NADP ⇌ 3-oxooctanoyl-acp + NADPH + H+  (cytosol)
   Genes: bck:BCO26_1203 or buy:D8S85_03375 or bis:DXK01_020715 or vfu:vfu_A00108 or abq:ABAZ39_18285 or psyo:PB01_09715

15. Acetoacetyl-[Acyl-Carrier Protein] Synthase, EC 2.3.1.179, 2.3.1.180, 2.3.1.41
   Acetyl-ACP + Malonyl-acyl-carrierprotein- ⇌ CO2 + Acetoacetyl-ACP + ACP  (cytosol)
   Genes: buy:D8S85_12655

16. (3R)-3-Hydroxybutanoyl-[acyl-carrier protein]:NADP+ oxidoreductase, EC 1.1.1.100, 2.3.1.85, 2.3.1.86
   (R)-3-Hydroxybutanoyl-[acyl-carrier protein] + NADP ⇌ Acetoacetyl-ACP + NADPH  (cytosol)
   Genes: bck:BCO26_1203 or buy:D8S85_03375 or bis:DXK01_020715 or vfu:vfu_A00108 or abq:ABAZ39_18285 or psyo:PB01_09715

17. 3-oxo-dodecanoyl-[acyl-carrier protein] synthase, EC 2.3.1.179, 2.3.1.180, 2.3.1.41
   Decanoyl-ACP + Malonyl-acyl-carrierprotein- ⇌ CO2 + 3-oxododecanoyl-acp + ACP  (cytosol)
   Genes: buy:D8S85_12655

18. 3-Oxo-Dodecanoyl-[Acyl-Carrier Protein] Reductase, EC 1.1.1.100, 2.3.1.85, 2.3.1.86
   D-3-Hydroxydodecanoyl-[acp] + NADP ⇌ 3-oxododecanoyl-acp + NADPH  (cytosol)
   Genes: bck:BCO26_1203 or buy:D8S85_03375 or bis:DXK01_020715 or vfu:vfu_A00108 or abq:ABAZ39_18285 or psyo:PB01_09715

19. 3-Oxoacyl-[Acyl-Carrier-Protein] Synthase Homolog, EC 2.3.1.-, 2.3.1.179, 2.3.1.41
   H+ + hexadecanoyl-acp + Malonyl-acyl-carrierprotein- ⇌ 3-Oxostearoyl-[acp] + CO2 + ACP  (cytosol)
   Genes: buy:D8S85_12655

20. acetyl-CoA:[acyl-carrier-protein] S-acetyltransferase, EC 2.3.1.179, 2.3.1.180, 2.3.1.38
   Acetyl-CoA + ACP ⇌ CoA + Acetyl-ACP  (cytosol)

21. Oleoyl-[acyl-carrier-protein] hydrolase, EC 2.3.1.85, 3.1.2.14
   H2O + hexadecanoyl-acp ⇌ Palmitate + ACP  (cytosol)

22. Acyl-Coenzyme A Ligase, EC 6.2.1.3
   Palmitate + ATP + CoA → PPi + AMP + H+ + Palmitoyl-CoA  (cytosol)
   Genes: btm:MC28_G061 or bgm:CAL15_20670 or buy:D8S85_00060 or buy:D8S85_00070 or buy:D8S85_17210 or buy:D8S85_07815

23. C-acyltransferase(decarboxylating, oxoacyl- and enoyl-reducing), EC 1.3.1.9, 2.3.1.86
   Myristoyl-ACP + NAD ⇌ (2E)-Tetradecenoyl-[acp] + NADH + 2 H+  (cytosol)
   Genes: buy:D8S85_08535 or buy:D8S85_02600

24. C-acyltransferase(decarboxylating, oxoacyl- and enoyl-reducing and, EC 1.3.1.10, 2.3.1.85
   NADP + Myristoyl-ACP ⇌ NADPH + 2 H+ + (2E)-Tetradecenoyl-[acp]  (cytosol)
   Genes: buy:D8S85_02600

25. Fatty-Acid Synthase, EC 2.3.1.85, 2.3.1.86, 4.2.1.59
   HMA ⇌ H2O + (2E)-Tetradecenoyl-[acp]  (cytosol)
   Genes: buy:D8S85_17180

26. Fatty-Acid Synthase, EC 2.3.1.85, 2.3.1.86, 4.2.1.58
   (R)-3-Hydroxyoctanoyl-[acyl-carrier protein] ⇌ H2O + (2E)-Octenoyl-[acp]  (cytosol)
   Genes: buy:D8S85_17180

27. Trans Oct-2-Enoyl-[Acp] Reductase, EC 1.3.1.9, 2.3.1.86
   NAD + Octanoyl-ACP ⇌ (2E)-Octenoyl-[acp] + NADH + H+  (cytosol)
   Genes: buy:D8S85_08535 or buy:D8S85_02600

28. Enoyl-[Acyl-Carrier-Protein] Reductase (Nadph) (N-C8:0), EC 1.3.1.10, 1.3.1.39, 2.3.1.85
   NADPH + H+ + (2E)-Octenoyl-[acp] ⇌ NADP + Octanoyl-ACP  (cytosol)
   Genes: buy:D8S85_02600

29. Fatty-Acid Synthase, EC 2.3.1.85, 2.3.1.86, 4.2.1.58
   D-3-Hydroxyhexanoyl-[acp] ⇌ H2O + (2E)-Hexenoyl-[acp]  (cytosol)
   Genes: buy:D8S85_17180

30. Trans Hex-2-Enoyl-[Acp]-Reductase, EC 1.3.1.9, 2.3.1.86
   Hexanoyl-ACP + NAD ⇌ (2E)-Hexenoyl-[acp] + NADH + H+  (cytosol)
   Genes: buy:D8S85_08535 or buy:D8S85_02600

31. Enoyl-[Acyl-Carrier-Protein] Reductase (Nadph) (N-C6:0), EC 1.3.1.10, 1.3.1.39, 2.3.1.85
   NADPH + H+ + (2E)-Hexenoyl-[acp] ⇌ NADP + Hexanoyl-ACP  (cytosol)
   Genes: buy:D8S85_02600

32. Fatty-Acid Synthase, EC 2.3.1.85, 2.3.1.86, 4.2.1.58
   (R)-3-Hydroxydecanoyl-[acyl-carrier protein] ⇌ H2O + H+ + (2E)-Decenoyl-[acp]  (cytosol)
   Genes: buy:D8S85_17180

33. 2enoyl-acp reductase (c10:0), EC 1.3.1.9, 2.3.1.86
   NAD + Decanoyl-ACP ⇌ (2E)-Decenoyl-[acp] + NADH + 2 H+  (cytosol)
   Genes: buy:D8S85_08535 or buy:D8S85_02600

34. Enoyl-[Acyl-Carrier-Protein] Reductase (Nadph) (N-C10:0), EC 1.3.1.10, 2.3.1.85
   NADPH + 2 H+ + (2E)-Decenoyl-[acp] ⇌ NADP + Decanoyl-ACP  (cytosol)
   Genes: buy:D8S85_02600

35. Crotonoyl-[Acyl-Carrier-Protein] Hydratase, EC 4.2.1.58
   (R)-3-Hydroxybutanoyl-[acyl-carrier protein] ⇌ H2O + But-2-enoyl-[acyl-carrier protein]  (cytosol)
   Genes: buy:D8S85_17180

36. 2enoyl-acp reductase (c4:0), EC 1.3.1.9, 2.3.1.86
   Butyryl-ACP + NAD ⇌ But-2-enoyl-[acyl-carrier protein] + NADH + 2 H+  (cytosol)
   Genes: buy:D8S85_08535 or buy:D8S85_02600

37. Enoyl-[Acyl-Carrier-Protein] Reductase (Nadph) (N-C4:0), EC 1.3.1.10
   NADPH + 2 H+ + But-2-enoyl-[acyl-carrier protein] ⇌ NADP + Butyryl-ACP  (cytosol)
   Genes: buy:D8S85_02600

38. Fatty-Acid Synthase, EC 2.3.1.85, 2.3.1.86, 4.2.1.58
   D-3-Hydroxydodecanoyl-[acp] ⇌ H2O + (2E)-Dodecenoyl-[acp]  (cytosol)
   Genes: buy:D8S85_17180

39. Trans Dodec-2-Enoyl-[Acp] Reductase, EC 1.3.1.9, 2.3.1.86
   NAD + Dodecanoyl-ACP ⇌ (2E)-Dodecenoyl-[acp] + NADH + 2 H+  (cytosol)
   Genes: buy:D8S85_08535 or buy:D8S85_02600

40. Enoyl-[Acyl-Carrier-Protein] Reductase (Nadph) (N-C12:0), EC 1.3.1.10, 1.3.1.39, 2.3.1.85
   NADPH + 2 H+ + (2E)-Dodecenoyl-[acp] ⇌ NADP + Dodecanoyl-ACP  (cytosol)
   Genes: buy:D8S85_02600

41. Fatty-Acid Synthase, EC 2.3.1.85, 2.3.1.86, 4.2.1.61
   2 H+ + R-3-hydroxypalmitoyl-acyl-carrierprotein- ⇌ H2O + (2E)-Hexadecenoyl-[acp]  (cytosol)
   Genes: buy:D8S85_17180

42. 2enoyl-acp reductase (c16:0), EC 1.3.1.9, 2.3.1.86
   hexadecanoyl-acp + NAD ⇌ (2E)-Hexadecenoyl-[acp] + NADH + H+  (cytosol)
   Genes: buy:D8S85_08535 or buy:D8S85_02600

43. Hexadecanoyl-[Acyl-Carrier Protein:Malonyl-Coa, EC 1.3.1.10, 2.3.1.85
   NADPH + H+ + (2E)-Hexadecenoyl-[acp] ⇌ NADP + hexadecanoyl-acp  (cytosol)
   Genes: buy:D8S85_02600